Arginine and proline metabolism in Weissella hellenica
Subsystem of 46256.0 (lanl/friendlyNets), a genome-scale metabolic model of Weissella hellenica. It holds 9 reactions and 7 genes.
The model file names no subsystems; reactions are grouped by the subsystem or pathway that their identifiers have in BiGG, VMH, KEGG or MetaCyc, so a group may be only a fragment of its pathway.

1. ATP:L-glutamate 5-phosphotransferase (rxn00179_c0), EC 2.7.2.11
   ATP + L-Glutamate → L-Glutamyl 5-phosphate + ADP  (cytosol)
   Genes: WP_042492187.1

2. L-glutamate-5-semialdehyde:NADP+ 5-oxidoreductase (phosphorylating) (rxn02373_c0), EC 1.2.1.41
   NADPH + H+ + L-Glutamyl 5-phosphate → L-Glutamate5-semialdehyde + NADP + Phosphate  (cytosol)
   Genes: WP_042492414.1

3. L-glutamate 5-semialdehyde dehydratase (spontaneous) (rxn02374_c0)
   L-Glutamate5-semialdehyde → H2O + H+ + 1-Pyrroline-5-carboxylate  (cytosol)

4. L-Proline:NADP+ 5-oxidoreductase (rxn00931_c0), EC 1.5.1.2
   NADP + L-Proline ⇌ 1-Pyrroline-5-carboxylate + NADPH + 2 H+  (cytosol)
   Genes: WP_042492905.1

5. L-Proline:NAD+ 5-oxidoreductase (rxn00929_c0), EC 1.5.1.2
   NAD + L-Proline ⇌ NADH + 2 H+ + 1-Pyrroline-5-carboxylate  (cytosol)
   Genes: WP_042492905.1

6. Acetyl-CoA:L-glutamate N-acetyltransferase (rxn00192_c0), EC 2.3.1.1
   Acetyl-CoA + L-Glutamate → N-Acetyl-L-glutamate + CoA + H+  (cytosol)
   Genes: WP_052348372.1

7. Creatinine iminohydrolase (rxn02090_c0), EC 3.5.4.1, 3.5.4.21
   Creatinine + H2O + H+ ⇌ NH3 + N-Methylhydantoin  (cytosol)
   Genes: WP_042493677.1

8. N2-Acetyl-L-ornithine amidohydrolase (rxn00469_c0), EC 3.5.1.14, 3.5.1.16
   N-Acetylornithine + H2O ⇌ Ornithine + Acetate  (cytosol)
   Genes: WP_042492945.1 or WP_147161856.1

9. N-acetyl-L-citrulline amidohydrolase (rxn15972_c0), EC 3.5.1.16
   N-Acetyl-L-citrulline + H2O ⇌ Citrulline + Acetate  (cytosol)
   Genes: WP_042492945.1 or WP_147161856.1

Genes: WP_042492187.1, WP_052348372.1, WP_042493677.1, WP_042492905.1, WP_042492945.1, WP_147161856.1, WP_042492414.1